KBase model GCF_001886815.1: Starch and sucrose metabolism
Organism: Caldithrix abyssi DSM 13497
6 reactions and 7 genes.
The model file names no subsystems; reactions are grouped by the subsystem or pathway that their identifiers have in BiGG, VMH, KEGG or MetaCyc, so a group may be only a fragment of its pathway.

reaction | equation | compartment | EC | gene rule | PMID
rxn00022_c0: maltose glucohydrolase | H2O + Maltose => 2 D-Glucose | cytosol | 3.2.1.20 | Cabys_RS02970 | -
rxn00007_c0: alpha,alpha-Trehalose glucohydrolase | H2O + TRHL <=> 2 D-Glucose | cytosol | 3.2.1.28 | Cabys_RS13080 | -
rxn00020_c0: cellobiose glucohydrolase | H2O + CELB => 2 beta-D-Glucose | cytosol | 3.2.1.21 | Cabys_RS09805 and Cabys_RS06290 and Cabys_RS09160 | -
rxn00222_c0: cellobiose glucohydrolase | H2O + CELB => 2 D-Glucose | cytosol | 3.2.1.21, 3.2.1.74 | Cabys_RS09805 and Cabys_RS06290 and Cabys_RS09160 | -
rxn00577_c0: sucrose:phosphate alpha-D-glucosyltransferase | Phosphate + Sucrose <=> D-Fructose + Glucose-1-phosphate | cytosol | 2.4.1.7 | Cabys_RS08745 | -
rxn00695_c0: ATP:alpha-D-glucose-1-phosphate adenylyltransferase | ATP + Glucose-1-phosphate <=> PPi + ADPglucose | cytosol | 2.7.7.27 | Cabys_RS01705 | -

Genes: Cabys_RS02970, Cabys_RS01705, Cabys_RS09805, Cabys_RS06290, Cabys_RS09160, Cabys_RS13080, Cabys_RS08745